Cardiolipin Biosynthesis CL(18:4(6Z,9Z,12Z,15Z)/18:0/18:1(9Z)/18:4(6Z,9Z,12Z,15Z)) (SMP0297589)

Organism: Mus musculus
Category: Metabolite Pathway / Metabolic

Reactions among these elements
1. Dihydroxyacetone phosphate + NADH => Glycerol 3-phosphate + NAD; catalyst: Glycerol-3-phosphate dehydrogenase [NAD(+)], cytoplasmic (Gpd1)
2. Stearidonoyl-CoA + Glycerol 3-phosphate => Coenzyme A + LysoPA(18:4(6Z,9Z,12Z,15Z)/0:0); catalyst: Glycerol-3-phosphate acyltransferase (Gpam)

Proteins
Glycerol-3-phosphate dehydrogenase [NAD(+)], cytoplasmic (Gpd1, P13707); Glycerol-3-phosphate dehydrogenase [NAD(+)], cytoplasmic (Gpd1, Q5DTS5); 1-Acyl-sn-glycerol-3-phosphate acyltransferase epsilon (Agpat5, Q9D1E8); 1-acyl-sn-glycerol-3-phosphate acyltransferase epsilon (Agpat5, Q8CGN6); Phosphatidate cytidylyltransferase 2 (Cds2, Q99L43); Phosphatidate cytidylyltransferase 2 (Cds2, Q6NSU1); CDP-diacylglycerol--glycerol-3-phosphate 3-phosphatidyltransferase, mitochondrial (Pgs1, Q8BHF7); CDP-diacylglycerol--glycerol-3-phosphate 3-phosphatidyltransferase, mitochondrial (Pgs1, Q8R4R7); Phosphatidylglycerophosphatase and protein-tyrosine phosphatase 1 (Ptpmt1, Q66GT5); Phosphatidylglycerophosphatase and protein-tyrosine phosphatase 1 (Ptpmt1, Q9D622); Glycerol-3-phosphate acyltransferase; Cardiolipin synthase

Genes in the diagram
Gpam, Crls1

Metabolites
Coenzyme A; Cytidine monophosphate; Cytidine triphosphate; Dihydroxyacetone phosphate; Glycerol 3-phosphate; Hydrogen Ion; LysoPA(18:4(6Z,9Z,12Z,15Z)/0:0); NAD; NADH; PA(18:4(6Z,9Z,12Z,15Z)/18:0); PG(16:0/16:0); Phosphate; Pyrophosphate; Stearidonoyl-CoA; Stearoyl-CoA; Water

Description
Cardiolipin (CL) is an important component of the inner mitochondrial membrane where it constitutes about 20% of the total lipid composition. It is essential for the optimal function of numerous enzymes that are involved in mitochondrial energy metabolism (Wikipedia). Cardiolipin biosynthesis occurs mainly in the mitochondria, but there also exists an alternative synthesis route for CDP-diacylglycerol that takes place in the endoplasmic reticulum. This second route may supplement this pathway. All membrane-localized enzymes are coloured dark green in the image. First, dihydroxyacetone phosphate (or glycerone phosphate) from glycolysis is used by the cytosolic enzyme glycerol-3-phosphate dehydrogenase [NAD(+)] to synthesize sn-glycerol 3-phosphate. Second, the mitochondrial outer membrane enzyme glycerol-3-phosphate acyltransferase esterifies an acyl-group to the sn-1 position of sn-glycerol 3-phosphate to form 1-acyl-sn-glycerol 3-phosphate (lysophosphatidic acid or LPA). Third, the enzyme 1-acyl-sn-glycerol-3-phosphate acyltransferase converts LPA into phosphatidic acid (PA or 1,2-diacyl-sn-glycerol 3-phosphate) by esterifying an acyl-group to the sn-2 position of the glycerol backbone. PA is then transferred to the inner mitochondrial membrane to continue cardiolipin synthesis. Fourth, magnesium-dependent phosphatidate cytidylyltransferase catalyzes the conversion of PA into CDP-diacylglycerol. Fifth, CDP-diacylglycerol--glycerol-3-phosphate 3-phosphatidyltransferase synthesizes phosphatidylglycerophosphate (PGP). Sixth, phosphatidylglycerophosphatase and protein-tyrosine phosphatase dephosphorylates PGP to form phosphatidylglycerol (PG). Last, cardiolipin synthase catalyzes the synthesis of cardiolipin by transferring a phosphatidyl group from a second CDP-diacylglycerol to PG. It requires a divalent metal cation cofactor.

References
PMID 3027100, PMID 3755721, PMID 3015943, PMID 1721057, PMID 16682971, PMID 16141072